One subsystem of SRR9205563.asm1 (Gibbons-Lab/2021_microbiome_course_data), a genome-scale metabolic model of an organism or community that the file does not name: 15 reactions and 21 genes.
The model file names no subsystems; reactions are grouped by the subsystem or pathway that their identifiers have in BiGG, VMH, KEGG or MetaCyc, so a group may be only a fragment of its pathway.

1. Aspartate kinase, EC 2.7.2.4
   L-Aspartate + ATP <=> 4-Phospho-L-aspartate + ADP  (cytosol)
   Genes: k141_28_8 or k141_69_19

2. Aspartate-semialdehyde dehydrogenase, EC 1.2.1.11
   L-Aspartate 4-semialdehyde + NADP+ + Phosphate <=> 4-Phospho-L-aspartate + H+ + NADPH  (cytosol)
   Genes: k141_82_133

3. L-allo-threonine dehydrogenase, EC 1.1.1.381
   L-Allo-threonine + NADP+ <=> L-2-Amino-3-oxobutanoate + H+ + NADPH  (cytosol)
   Genes: k141_66_11

4. Homoserine dehydrogenase (NADPH), EC 1.1.1.3
   L-Homoserine + NADP+ <=> L-Aspartate 4-semialdehyde + H+ + NADPH  (cytosol)
   Genes: k141_28_8

5. Dihydrodipicolinate synthase
   L-Aspartate 4-semialdehyde + Pyruvate => 2,3-Dihydrodipicolinate + 2 H2O + H+  (cytosol)
   Genes: k141_59_121

6. Dihydrodipicolinate reductase (NADPH), EC 1.3.1.26
   2,3-Dihydrodipicolinate + H+ + NADPH => NADP+ + 2,3,4,5-Tetrahydrodipicolinate  (cytosol)
   Genes: k141_35_20

7. Tetrahydrodipicolinate succinylase, EC 2.3.1.117
   H2O + Succinyl-CoA + 2,3,4,5-Tetrahydrodipicolinate => CoA + N-Succinyl-2-L-amino-6-oxoheptanedioate  (cytosol)
   Genes: k141_48_19 or k141_69_108

8. Succinyldiaminopimelate transaminase, EC 2.6.1.17
   2-Oxoglutarate + N-Succinyl-LL-2,6-diaminoheptanedioate <=> L-Glutamate + N-Succinyl-2-L-amino-6-oxoheptanedioate  (cytosol)
   Genes: k141_123_42 or k141_18_79 or k141_48_124 or k141_61_62 or k141_71_21

9. Succinyl-diaminopimelate desuccinylase, EC 3.5.1.18
   H2O + N-Succinyl-LL-2,6-diaminoheptanedioate => LL-2,6-Diaminoheptanedioate + Succinate  (cytosol)
   Genes: k141_130_251

10. Diaminopimelate epimerase, EC 5.1.1.7
   LL-2,6-Diaminoheptanedioate <=> Meso-2,6-Diaminoheptanedioate  (cytosol)
   Genes: k141_49_56

11. Diaminopimelate decarboxylase, EC 4.1.1.20
   Meso-2,6-Diaminoheptanedioate + H+ => CO2 + L-Lysine  (cytosol)
   Genes: k141_69_18

12. Lysine decarboxylase, EC 4.1.1.18
   H+ + L-Lysine => 1,5-Diaminopentane + CO2  (cytosol)
   Genes: k141_42_34

13. L-allo-Threonine Aldolase
   L-Allo-threonine => Acetaldehyde + Glycine  (cytosol)
   Genes: k141_46_47 or k141_72_70

14. Threonine synthase, EC 4.2.3.1
   H2O + O-Phospho-L-homoserine => Phosphate + L-Threonine  (cytosol)
   Genes: k141_28_10

15. Threonine aldolase, EC 4.1.2.48, 4.1.2.5
   L-Threonine => Acetaldehyde + Glycine  (cytosol)
   Genes: k141_46_47 or k141_69_138 or k141_72_70

Subsystem: Threonine and Lysine Metabolism